Metabolic pathways - Glycine max (soybean) (part 2 of 14)
KEGG pathway gmx01100
Organism: Glycine max (soybean) (Eukaryotes > Plants > Eudicots > Pea family)
The steps and any description are KEGG's general ones. This genome's genes are matched to them by orthology.

[N-glycan precursor biosynthesis (module M00055, complete in this genome)]
10) (GlcNAc)2 (Man)7 (PP-Dol)1 <=> (GlcNAc)2 (Man)8 (PP-Dol)1. Dolichyl phosphate D-mannose + G10596 <=> Dolichyl phosphate + G10597 (R06260, EC 2.4.1.260). Catalysed by alpha-1,6-mannosyltransferase: 100776070, 100786127.
11) (GlcNAc)2 (Man)8 (PP-Dol)1 <=> (GlcNAc)2 (Man)9 (PP-Dol)1. Dolichyl phosphate D-mannose + G10597 <=> Dolichyl phosphate + G00007 (R06261, EC 2.4.1.261). Catalysed by alpha-1,2-mannosyltransferase: 100805094, 100805971.
12) From the substrate of step 1: Dolichyl phosphate <=> Dolichyl beta-D-glucosyl phosphate. UDP-glucose + Dolichyl phosphate <=> UDP + Dolichyl beta-D-glucosyl phosphate (R01005, EC 2.4.1.117). Catalysed by dolichyl-phosphate beta-glucosyltransferase: 100781283, 100793179.
13) Dolichyl beta-D-glucosyl phosphate + (GlcNAc)2 (Man)9 (PP-Dol)1 <=> (Glc)1 (GlcNAc)2 (Man)9 (PP-Dol)1. Dolichyl D-glucosyl phosphate + G00007 <=> Dolichyl phosphate + G10598 (R06262, EC 2.4.1.267). Catalysed by alpha-1,3-glucosyltransferase: 100809881.
14) (Glc)1 (GlcNAc)2 (Man)9 (PP-Dol)1 <=> (Glc)2 (GlcNAc)2 (Man)9 (PP-Dol)1. Dolichyl D-glucosyl phosphate + G10598 <=> Dolichyl phosphate + G10599 (R06263, EC 2.4.1.265). Catalysed by alpha-1,3-glucosyltransferase: 100802149.
15) (Glc)2 (GlcNAc)2 (Man)9 (PP-Dol)1 <=> (Glc)3 (GlcNAc)2 (Man)9 (PP-Dol)1. Dolichyl D-glucosyl phosphate + G10599 <=> Dolichyl phosphate + G00008 (R06264, EC 2.4.1.256). Catalysed by alpha-1,2-glucosyltransferase: 100792228, 100792293.

[Reductive pentose phosphate cycle (Calvin cycle) (module M00165, complete in this genome)]
1) CO2 + D-Ribulose 1,5-bisphosphate <=> 3-Phospho-D-glycerate. D-Ribulose 1,5-bisphosphate + CO2 + H2O <=> 2 3-Phospho-D-glycerate (R00024, EC 4.1.1.39). Catalysed by ribulose-bisphosphate carboxylase large chain: rbcL (3989271); ribulose-bisphosphate carboxylase small chain: RBCS1 (100500504), 100527679, RBCS2 (100794277), 547605.
2) 3-Phospho-D-glycerate <=> 3-Phospho-D-glyceroyl phosphate. ATP + 3-Phospho-D-glycerate <=> ADP + 3-Phospho-D-glyceroyl phosphate (R01512, EC 2.7.2.3). Catalysed by phosphoglycerate kinase: 100778356, 100795933, 100796458, 100801951, 100802480.
3) 3-Phospho-D-glyceroyl phosphate <=> D-Glyceraldehyde 3-phosphate. D-Glyceraldehyde 3-phosphate + Orthophosphate + NAD+ <=> 3-Phospho-D-glyceroyl phosphate + NADH + H+ (R01061, EC 1.2.1.12). Catalysed by glyceraldehyde 3-phosphate dehydrogenase (phosphorylating): GAPC1 (100037457), 100781161, 100782924, 100783902, 100789951, 100794095, 100804853, 100807342, 100810217, GAPDH (547514). Alternatively: D-Glyceraldehyde 3-phosphate + Orthophosphate + NADP+ <=> 3-Phospho-D-glyceroyl phosphate + NADPH + H+ (R01063, EC 1.2.1.13). Catalysed by glyceraldehyde-3-phosphate dehydrogenase (NADP+) (phosphorylating): 100806482, 100815649, 732571, 732655.
4) D-Glyceraldehyde 3-phosphate <=> Glycerone phosphate (R01015, EC 5.3.1.1). Catalysed by triosephosphate isomerase (TIM): 100796274, 100798459, 100799358, 100812398, 100819824, 547761.
5) D-Glyceraldehyde 3-phosphate + Glycerone phosphate <=> D-Fructose 1,6-bisphosphate. D-Fructose 1,6-bisphosphate <=> Glycerone phosphate + D-Glyceraldehyde 3-phosphate (R01068, EC 4.1.2.13). Catalysed by fructose-bisphosphate aldolase, class I: 100527532, 100775844, 100778363, 100783089, 100786504, 100792394, 100795446, 100798677, 100802732, 100815070, 100818383, 100818915, FBA (547751).
6) D-Fructose 1,6-bisphosphate <=> D-Fructose 6-phosphate. D-Fructose 1,6-bisphosphate + H2O <=> D-Fructose 6-phosphate + Orthophosphate (R00762, EC 3.1.3.11). Catalysed by fructose-1,6-bisphosphatase I: 100787135, 100793620, 100797157, 100799873, 100807451, 100812684, 100815616, 100815943, FBP (547809).
7) D-Fructose 6-phosphate + D-Glyceraldehyde 3-phosphate <=> D-Erythrose 4-phosphate + D-Xylulose 5-phosphate (R01067, EC 2.2.1.1). Catalysed by transketolase: 100781676, 100805786, 100818028.
8) D-Erythrose 4-phosphate + Glycerone phosphate <=> Sedoheptulose 1,7-bisphosphate. Sedoheptulose 1,7-bisphosphate <=> Glycerone phosphate + D-Erythrose 4-phosphate (R01829, EC 4.1.2.13). Catalysed by fructose-bisphosphate aldolase, class I: 100527532, 100775844, 100778363, 100783089, 100786504, 100792394, 100795446, 100798677, 100802732, 100815070, 100818383, 100818915, FBA.
9) From the product of step 7: D-Erythrose 4-phosphate + D-Fructose 6-phosphate <=> Sedoheptulose 7-phosphate + D-Glyceraldehyde 3-phosphate. Sedoheptulose 7-phosphate + D-Glyceraldehyde 3-phosphate <=> D-Erythrose 4-phosphate + D-Fructose 6-phosphate (R08575, EC 2.2.1.2). Catalysed by transaldolase: 100789900, 100792138, 100792885, 100797142, 100800377, 100806367, 100807267, 100811673, 100813545, 100816075, 102659644, 106795612, 106795613.
10) From the product of step 8: Sedoheptulose 1,7-bisphosphate <=> Sedoheptulose 7-phosphate. Sedoheptulose 1,7-bisphosphate + H2O <=> Sedoheptulose 7-phosphate + Orthophosphate (R01845, EC 3.1.3.37). Catalysed by sedoheptulose-bisphosphatase: 100786122, 100788090.
11) Sedoheptulose 7-phosphate + D-Glyceraldehyde 3-phosphate <=> D-Ribose 5-phosphate + D-Xylulose 5-phosphate (R01641, EC 2.2.1.1). Catalysed by transketolase: 100781676, 100805786, 100818028.
12) D-Ribose 5-phosphate <=> D-Ribulose 5-phosphate (R01056, EC 5.3.1.6). Catalysed by ribose 5-phosphate isomerase A: 100781866, 100783936, 100790894, 100792666, 100795150.
13) From the product of step 11: D-Xylulose 5-phosphate <=> D-Ribulose 5-phosphate. D-Ribulose 5-phosphate <=> D-Xylulose 5-phosphate (R01529, EC 5.1.3.1). Catalysed by ribulose-phosphate 3-epimerase: 100500085, 100527490, 100786514, 100817791.
14) D-Ribulose 5-phosphate <=> D-Ribulose 1,5-bisphosphate. ATP + D-Ribulose 5-phosphate <=> ADP + D-Ribulose 1,5-bisphosphate (R01523, EC 2.7.1.19). Catalysed by phosphoribulokinase: 100777515, 100807126.

[Monolignol biosynthesis, phenylalanine/tyrosine => monolignol (module M00039, complete in this genome)]
1) L-Phenylalanine <=> trans-Cinnamate. L-Phenylalanine <=> trans-Cinnamate + Ammonia (R00697, EC 4.3.1.24). Catalysed by phenylalanine ammonia-lyase: PAL2.1 (100302735), PAL3.1 (100787872), PAL1.3 (100787902), PAL1.2 (100788438), PAL2.4 (100801470), PAL2.3 (100803857), PAL1.1 (100811101), PAL2.2 (100818777).
2) trans-Cinnamate <=> 4-Coumarate. trans-Cinnamate + [Reduced NADPH---hemoprotein reductase] + Oxygen <=> 4-Coumarate + [Oxidized NADPH---hemoprotein reductase] + H2O (R02253, EC 1.14.14.91). Catalysed by trans-cinnamate 4-monooxygenase: C4H (100499623), C4H1 (100812188), 100818985.
3) New starting compound: L-Tyrosine <=> 4-Coumarate. Reaction R00737. No gene is listed for this step.
4) 4-Coumarate <=> p-Coumaroyl-CoA. ATP + 4-Coumarate + CoA <=> AMP + Diphosphate + p-Coumaroyl-CoA (R01616, EC 6.2.1.12). Catalysed by 4-coumarate--CoA ligase: 100777435, 100779668, 100780741, 100784234, 100790396, 4CL (100797843), 100801143, 100804044, 100804808, 100808944, 100810418, 100811418, 100814237, 100819192, 102670415, 4CL3 (547492), 4CL4 (547930), 4CL2 (547944), 4CL1 (548034).
5) p-Coumaroyl-CoA <=> 4-Hydroxycinnamyl aldehyde. 4-Hydroxycinnamyl aldehyde + CoA + NADP+ <=> p-Coumaroyl-CoA + NADPH + H+ (R01615, EC 1.2.1.44). Catalysed by cinnamoyl-CoA reductase: 100781477, 100789070, CCR (100796771), 100799213, 100799994, 100809326, 100811528, 100816745.
6) 4-Hydroxycinnamyl aldehyde <=> 4-Coumaryl alcohol. 4-Hydroxycinnamyl aldehyde + NADPH + H+ <=> 4-Coumaryl alcohol + NADP+ (R07437, EC 1.1.1.195). Catalysed by cinnamyl-alcohol dehydrogenase: 100777558, 100804892, 100806165, 100807617, CAD1 (100819684), 100820588; cinnamyl-alcohol dehydrogenase: 100775353, 100782093, 100782631, 100786800, 100799990, 100800519, 100813706.
7) From the product of step 4: p-Coumaroyl-CoA <=> 4-Coumaroylshikimate. p-Coumaroyl-CoA + Shikimate <=> CoA + 4-Coumaroylshikimate (R02416, EC 2.3.1.133). Catalysed by shikimate O-hydroxycinnamoyltransferase: 100305576, 100499712, 100775549, 100777007, 100777157, 100777532, 100777680, 100778266, 100778626, 100779280, 100779652, 100779814, 100780971, 100787038, 100788434, 100789491, 100792323, 100801695, 100801923, 100802808, 100802888, 100803418, 100804886, 100805510, 100805962, 100806561, 100814459, 100819383, 100820075, 102663900, 102668997, 102670206.
8) 4-Coumaroylshikimate <=> 5-O-Caffeoylshikimic acid. 4-Coumaroylshikimate + [Reduced NADPH---hemoprotein reductase] + Oxygen <=> 5-O-Caffeoylshikimic acid + [Oxidized NADPH---hemoprotein reductase] + H2O (R06582, EC 1.14.14.96). Catalysed by 5-O-(4-coumaroyl)-D-quinate 3'-monooxygenase: 100811080, CYP98A2 (606506).
9) 5-O-Caffeoylshikimic acid <=> Caffeoyl-CoA. 5-O-Caffeoylshikimic acid + CoA <=> Caffeoyl-CoA + Shikimate (R07433, EC 2.3.1.133). Catalysed by shikimate O-hydroxycinnamoyltransferase: 100305576, 100499712, 100775549, 100777007, 100777157, 100777532, 100777680, 100778266, 100778626, 100779280, 100779652, 100779814, 100780971, 100787038, 100788434, 100789491, 100792323, 100801695, 100801923, 100802808, 100802888, 100803418, 100804886, 100805510, 100805962, 100806561, 100814459, 100819383, 100820075, 102663900, 102668997, 102670206.
10) Caffeoyl-CoA <=> Feruloyl-CoA. S-Adenosyl-L-methionine + Caffeoyl-CoA <=> S-Adenosyl-L-homocysteine + Feruloyl-CoA (R01942, EC 2.1.1.104). Catalysed by caffeoyl-CoA O-methyltransferase: SOMT-9 (100305498), 100500657, 100779260, 100780516, OMT5 (100792717), 100795229, 100795858, 100799303, 100800911, 100811247, 100813350.
11) Feruloyl-CoA <=> Coniferyl aldehyde. Coniferyl aldehyde + CoA + NADP+ <=> Feruloyl-CoA + NADPH + H+ (R02193, EC 1.2.1.44). Catalysed by cinnamoyl-CoA reductase: 100781477, 100789070, CCR, 100799213, 100799994, 100809326, 100811528, 100816745.
12) Coniferyl aldehyde <=> Coniferyl alcohol. Coniferyl alcohol + NADP+ <=> Coniferyl aldehyde + NADPH + H+ (R02593, EC 1.1.1.195). Catalysed by cinnamyl-alcohol dehydrogenase: 100777558, 100804892, 100806165, 100807617, CAD1, 100820588; cinnamyl-alcohol dehydrogenase: 100775353, 100782093, 100782631, 100786800, 100799990, 100800519, 100813706.
13) From the product of step 11: Coniferyl aldehyde <=> 5-Hydroxyconiferaldehyde. Coniferyl aldehyde + NADPH + H+ + Oxygen <=> 5-Hydroxyconiferaldehyde + NADP+ + H2O (R06572, EC 1.14.13.-). Catalysed by ferulate-5-hydroxylase: 100783430, 100793538, 100807448.
14) 5-Hydroxyconiferaldehyde <=> Sinapoyl aldehyde. 5-Hydroxyconiferaldehyde + S-Adenosyl-L-methionine <=> Sinapoyl aldehyde + S-Adenosyl-L-homocysteine (R06576, EC 2.1.1.68). Catalysed by caffeic acid 3-O-methyltransferase / acetylserotonin O-methyltransferase / flavone 3'-O-methyltransferase: 100777636, 100780100, 100788873, 100803633, IMT1 (100805999), 100806525.
15) Sinapoyl aldehyde <=> Sinapyl alcohol. Sinapyl alcohol + NADP+ <=> Sinapoyl aldehyde + NADPH + H+ (R03918, EC 1.1.1.195). Catalysed by cinnamyl-alcohol dehydrogenase: 100777558, 100804892, 100806165, 100807617, CAD1, 100820588; cinnamyl-alcohol dehydrogenase: 100775353, 100782093, 100782631, 100786800, 100799990, 100800519, 100813706.

[Citrate cycle (TCA cycle, Krebs cycle) (module M00009, complete in this genome)]
1) Acetyl-CoA + Oxaloacetate <=> Citrate. Citrate + CoA <=> Acetyl-CoA + H2O + Oxaloacetate (R00351, EC 2.3.3.1). Catalysed by citrate synthase: 100170739, 100499624, 100775180, 100781418, 100784332, 100805556.
2) Citrate <=> Isocitrate. Citrate <=> cis-Aconitate + H2O (R01325, EC 4.2.1.3). Catalysed by aconitate hydratase: 100499625, 100778506, 100793264, 100794803, 100810088, 100811955. Then: Isocitrate <=> cis-Aconitate + H2O (R01900, EC 4.2.1.3). Catalysed by aconitate hydratase: 100499625, 100778506, 100793264, 100794803, 100810088, 100811955. Alternatively: Citrate <=> Isocitrate (R01324, EC 4.2.1.3). Catalysed by aconitate hydratase: 100499625, 100778506, 100793264, 100794803, 100810088, 100811955.
3) Isocitrate <=> 2-Oxoglutarate. Isocitrate + NADP+ <=> Oxalosuccinate + NADPH + H+ (R01899, EC 1.1.1.42). Catalysed by isocitrate dehydrogenase: 100786103, IDH (100791166), 100816688, 100819151, IDH1 (606295). Then: Oxalosuccinate <=> 2-Oxoglutarate + CO2 (R00268, EC 1.1.1.42). Catalysed by isocitrate dehydrogenase: 100786103, IDH, 100816688, 100819151, IDH1. Alternatively: Isocitrate + NADP+ <=> 2-Oxoglutarate + CO2 + NADPH + H+ (R00267, EC 1.1.1.42). Catalysed by isocitrate dehydrogenase: 100786103, IDH, 100816688, 100819151, IDH1. Alternatively: Isocitrate + NAD+ <=> 2-Oxoglutarate + CO2 + NADH + H+ (R00709, EC 1.1.1.41). Catalysed by isocitrate dehydrogenase (NAD+): 100777867, 100778831, 100781465, 100790110, 100800050, 100811326.
4) 2-Oxoglutarate + Enzyme N6-(lipoyl)lysine => [Dihydrolipoyllysine-residue succinyltransferase] S-succinyldihydrolipoyllysine. 2-Oxoglutarate + Thiamin diphosphate <=> 3-Carboxy-1-hydroxypropyl-ThPP + CO2 (R00621, EC 1.2.4.2). Catalysed by 2-oxoglutarate dehydrogenase E1 component: 100781680, 100786978, 100816277. Then: 3-Carboxy-1-hydroxypropyl-ThPP + Enzyme N6-(lipoyl)lysine <=> [Dihydrolipoyllysine-residue succinyltransferase] S-succinyldihydrolipoyllysine + Thiamin diphosphate (R03316, EC 1.2.4.2). Catalysed by 2-oxoglutarate dehydrogenase E1 component: 100781680, 100786978, 100816277. Alternatively: 2-Oxoglutarate + Enzyme N6-(lipoyl)lysine <=> [Dihydrolipoyllysine-residue succinyltransferase] S-succinyldihydrolipoyllysine + CO2 (R01700, EC 1.2.4.2). Catalysed by 2-oxoglutarate dehydrogenase E1 component: 100781680, 100786978, 100816277.
5) [Dihydrolipoyllysine-residue succinyltransferase] S-succinyldihydrolipoyllysine => Succinyl-CoA + Enzyme N6-(dihydrolipoyl)lysine. Succinyl-CoA + Enzyme N6-(dihydrolipoyl)lysine <=> CoA + [Dihydrolipoyllysine-residue succinyltransferase] S-succinyldihydrolipoyllysine (R02570, EC 2.3.1.61). Catalysed by 2-oxoglutarate dehydrogenase E2 component (dihydrolipoamide succinyltransferase): 100799149, 100813488.
6) Enzyme N6-(dihydrolipoyl)lysine <=> Enzyme N6-(lipoyl)lysine. Enzyme N6-(dihydrolipoyl)lysine + NAD+ <=> Enzyme N6-(lipoyl)lysine + NADH + H+ (R07618, EC 1.8.1.4). Catalysed by dihydrolipoyl dehydrogenase: 100776304, 100782004, 100788043, 100803176, 100809578, 547523.
7) Succinyl-CoA <=> Succinate. GTP + Succinate + CoA <=> GDP + Orthophosphate + Succinyl-CoA (R00432, EC 6.2.1.4). Catalysed by succinyl-CoA synthetase alpha subunit: 100782001, 100815484; succinyl-CoA synthetase beta subunit: 100527938, 100790952. Alternatively: ITP + Succinate + CoA <=> IDP + Orthophosphate + Succinyl-CoA (R00727, EC 6.2.1.4). Catalysed by succinyl-CoA synthetase alpha subunit: 100782001, 100815484; succinyl-CoA synthetase beta subunit: 100527938, 100790952.
8) Succinate <=> Fumarate. Quinone + Succinate <=> Hydroquinone + Fumarate (R02164, EC 1.3.5.1). Catalysed by succinate dehydrogenase (ubiquinone) flavoprotein subunit: 100802169, 100803020, 100818379; succinate dehydrogenase (ubiquinone) iron-sulfur subunit: 100796630, 100815377, 102661752; succinate dehydrogenase (ubiquinone) cytochrome b560 subunit: 100499683, 100527396; succinate dehydrogenase (ubiquinone) subunit 4: 100500565, 100779728.
9) Fumarate <=> (S)-Malate. (S)-Malate <=> Fumarate + H2O (R01082, EC 4.2.1.2). Catalysed by fumarate hydratase, class II: 100810850, 100813552, 100819617.
10) (S)-Malate <=> Oxaloacetate. (S)-Malate + NAD+ <=> Oxaloacetate + NADH + H+ (R00342, EC 1.1.1.37). Catalysed by malate dehydrogenase: 100783188, 100811402, 547963; malate dehydrogenase: 100170735, 100777296, 100783173, 100799793, 100814078, 100814425, 106797956, MDH-1 (606509), 732641.

[Tocopherol/tocotorienol biosynthesis, homogentisate + phytyl/geranylgeranyl-PP => tocopherol/tocotorienol (module M00112, complete in this genome)]
1) Phytyl diphosphate + Homogentisate <=> 2-Methyl-6-phytylquinol. Phytyl diphosphate + Homogentisate <=> 2-Methyl-6-phytylquinol + Diphosphate + CO2 (R07500, EC 2.5.1.115). Catalysed by homogentisate phytyltransferase / homogentisate geranylgeranyltransferase: G4DT (100301896), PT10B (100777408), PT01 (100777517), PT10D (100777935), 100778084, PT11A (100786181), 100786739, PT11C (100787246), PT11B (100787771), PT03 (100809827), G2DT (100812378), VTE2-1 (100819685), HPT1 (732648).
2) 2-Methyl-6-phytylquinol <=> 2,3-Dimethyl-5-phytylquinol. 2-Methyl-6-phytylquinol + S-Adenosyl-L-methionine <=> 2,3-Dimethyl-5-phytylquinol + S-Adenosyl-L-homocysteine (R07501, EC 2.1.1.295). Catalysed by MPBQ/MSBQ methyltransferase: 100783986, 100788766, 100806615.
3) 2,3-Dimethyl-5-phytylquinol <=> gamma-Tocopherol (R07502, EC 5.5.1.24). Catalysed by tocopherol cyclase: 100791679, 100809310.
4) gamma-Tocopherol <=> alpha-Tocopherol. S-Adenosyl-L-methionine + gamma-Tocopherol <=> S-Adenosyl-L-homocysteine + alpha-Tocopherol (R07236, EC 2.1.1.95). Catalysed by tocopherol O-methyltransferase: 100778509, GAMMA-TMT (100792443), 732543.
5) From the product of step 1: 2-Methyl-6-phytylquinol <=> delta-Tocopherol (R07503, EC 5.5.1.24). Catalysed by tocopherol cyclase: 100791679, 100809310.
6) delta-Tocopherol <=> beta-Tocopherol. delta-Tocopherol + S-Adenosyl-L-methionine <=> beta-Tocopherol + S-Adenosyl-L-homocysteine (R07504, EC 2.1.1.95). Catalysed by tocopherol O-methyltransferase: 100778509, GAMMA-TMT, 732543.
7) From the substrate of step 1: Geranylgeranyl diphosphate + Homogentisate <=> 6-Geranylgeranyl-2-methylbenzene-1,4-diol. Geranylgeranyl diphosphate + Homogentisate <=> Diphosphate + 6-Geranylgeranyl-2-methylbenzene-1,4-diol + CO2 (R10708, EC 2.5.1.116). Catalysed by homogentisate phytyltransferase / homogentisate geranylgeranyltransferase: G4DT, PT10B, PT01, PT10D, 100778084, PT11A, 100786739, PT11C, PT11B, PT03, G2DT, VTE2-1, HPT1.
8) 6-Geranylgeranyl-2-methylbenzene-1,4-diol <=> 6-Geranylgeranyl-2,3-dimethylbenzene-1,4-diol. S-Adenosyl-L-methionine + 6-Geranylgeranyl-2-methylbenzene-1,4-diol <=> S-Adenosyl-L-homocysteine + 6-Geranylgeranyl-2,3-dimethylbenzene-1,4-diol (R10710, EC 2.1.1.295). Catalysed by MPBQ/MSBQ methyltransferase: 100783986, 100788766, 100806615.
9) 6-Geranylgeranyl-2,3-dimethylbenzene-1,4-diol <=> gamma-Tocotrienol. gamma-Tocotrienol <=> 6-Geranylgeranyl-2,3-dimethylbenzene-1,4-diol (R10624, EC 5.5.1.24). Catalysed by tocopherol cyclase: 100791679, 100809310.
10) gamma-Tocotrienol <=> alpha-Tocotrienol. S-Adenosyl-L-methionine + gamma-Tocotrienol <=> S-Adenosyl-L-homocysteine + alpha-Tocotrienol (R10491, EC 2.1.1.95). Catalysed by tocopherol O-methyltransferase: 100778509, GAMMA-TMT, 732543.
11) From the product of step 7: 6-Geranylgeranyl-2-methylbenzene-1,4-diol <=> delta-Tocotrienol. delta-Tocotrienol <=> 6-Geranylgeranyl-2-methylbenzene-1,4-diol (R10623, EC 5.5.1.24). Catalysed by tocopherol cyclase: 100791679, 100809310.
12) delta-Tocotrienol <=> beta-Tocotrienol. S-Adenosyl-L-methionine + delta-Tocotrienol <=> S-Adenosyl-L-homocysteine + beta-Tocotrienol (R10492, EC 2.1.1.95). Catalysed by tocopherol O-methyltransferase: 100778509, GAMMA-TMT, 732543.

[Tetrahydrofolate biosynthesis, GTP => THF (module M00126, complete in this genome)]
1) GTP <=> Formamidopyrimidine nucleoside triphosphate. GTP + H2O <=> Formamidopyrimidine nucleoside triphosphate (R00428, EC 3.5.4.16). Catalysed by GTP cyclohydrolase IA: 100780537, 100783814, 100792313, 100792675, 100816351.
2) Formamidopyrimidine nucleoside triphosphate <=> 2,5-Diaminopyrimidine nucleoside triphosphate. Formamidopyrimidine nucleoside triphosphate + H2O <=> 2,5-Diaminopyrimidine nucleoside triphosphate + Formate (R05046, EC 3.5.4.16). Catalysed by GTP cyclohydrolase IA: 100780537, 100783814, 100792313, 100792675, 100816351.
3) 2,5-Diaminopyrimidine nucleoside triphosphate <=> 2,5-Diamino-6-(5'-triphosphoryl-3',4'-trihydroxy-2'-oxopentyl)-amino-4-oxopyrimidine (R05048, EC 3.5.4.16). Catalysed by GTP cyclohydrolase IA: 100780537, 100783814, 100792313, 100792675, 100816351.
4) 2,5-Diamino-6-(5'-triphosphoryl-3',4'-trihydroxy-2'-oxopentyl)-amino-4-oxopyrimidine <=> 7,8-Dihydroneopterin 3'-triphosphate. 7,8-Dihydroneopterin 3'-triphosphate + H2O <=> 2,5-Diamino-6-(5'-triphosphoryl-3',4'-trihydroxy-2'-oxopentyl)-amino-4-oxopyrimidine (R04639, EC 3.5.4.16). Catalysed by GTP cyclohydrolase IA: 100780537, 100783814, 100792313, 100792675, 100816351.
5) 7,8-Dihydroneopterin 3'-triphosphate <=> Dihydroneopterin phosphate. Reaction R04638. No gene is listed for this step.
6) Dihydroneopterin phosphate <=> 7,8-Dihydroneopterin. Reaction R04621. No gene is listed for this step.
  Alternative to steps 5-6: 7,8-Dihydroneopterin 3'-triphosphate <=> 7,8-Dihydroneopterin. 7,8-Dihydroneopterin 3'-triphosphate + 3 H2O <=> 7,8-Dihydroneopterin + 3 Orthophosphate (R04620, EC 3.1.3.1). Catalysed by alkaline phosphatase D: 100797864, HS1 (100801460).
7) 7,8-Dihydroneopterin <=> 6-(Hydroxymethyl)-7,8-dihydropterin. 7,8-Dihydroneopterin <=> Glycolaldehyde + 6-(Hydroxymethyl)-7,8-dihydropterin (R03504, EC 4.1.2.25). Catalysed by 7,8-dihydroneopterin aldolase/epimerase/oxygenase: 100500602, 100526908, 100527653, 100792326.
8) 6-(Hydroxymethyl)-7,8-dihydropterin <=> 6-Hydroxymethyl-7,8-dihydropterin diphosphate. ATP + 6-(Hydroxymethyl)-7,8-dihydropterin <=> AMP + 6-Hydroxymethyl-7,8-dihydropterin diphosphate (R03503, EC 2.7.6.3). Catalysed by 2-amino-4-hydroxy-6-hydroxymethyldihydropteridine diphosphokinase / dihydropteroate synthase: 100808899.
9) From the product of step 7: 6-(Hydroxymethyl)-7,8-dihydropterin <=> Dihydropteroate. 6-(Hydroxymethyl)-7,8-dihydropterin + 4-Aminobenzoate <=> Dihydropteroate + H2O (R03066, EC 2.5.1.15). Catalysed by 2-amino-4-hydroxy-6-hydroxymethyldihydropteridine diphosphokinase / dihydropteroate synthase: 100808899.
10) From the product of step 8: 6-Hydroxymethyl-7,8-dihydropterin diphosphate <=> Dihydropteroate. 6-Hydroxymethyl-7,8-dihydropterin diphosphate + 4-Aminobenzoate <=> Diphosphate + Dihydropteroate (R03067, EC 2.5.1.15). Catalysed by 2-amino-4-hydroxy-6-hydroxymethyldihydropteridine diphosphokinase / dihydropteroate synthase: 100808899.
11) Dihydropteroate <=> Dihydrofolate. ATP + Dihydropteroate + L-Glutamate <=> ADP + Orthophosphate + Dihydrofolate (R02237, EC 6.3.2.12, 6.3.2.17). Catalysed by folylpolyglutamate synthase: 100527932, 100805027, 100810539, 100811054, 100811863; dihydrofolate synthase: 100816933.
12) Dihydrofolate <=> Tetrahydrofolate. Tetrahydrofolate + NAD+ <=> Dihydrofolate + NADH + H+ (R00936, EC 1.5.1.3). Catalysed by dihydrofolate reductase / thymidylate synthase: 100786311, 100786329, 100788658, DHFR-TS (547833). Alternatively: Tetrahydrofolate + NADP+ <=> Dihydrofolate + NADPH + H+ (R00939, EC 1.5.1.3). Catalysed by dihydrofolate reductase / thymidylate synthase: 100786311, 100786329, 100788658, DHFR-TS.

[Pentose phosphate pathway (Pentose phosphate cycle) (module M00004, complete in this genome)]
1) beta-D-Glucose 6-phosphate <=> D-Glucono-1,5-lactone 6-phosphate. beta-D-Glucose 6-phosphate + NADP+ <=> D-Glucono-1,5-lactone 6-phosphate + NADPH + H+ (R02736, EC 1.1.1.363, 1.1.1.49). Catalysed by glucose-6-phosphate 1-dehydrogenase: 100777353, 100780018, 100793462, 100793694, 100796541, 100801945, 100806107, 100811075, 100815891, G6PDH (100817852). Alternatively: beta-D-Glucose 6-phosphate + NAD+ <=> D-Glucono-1,5-lactone 6-phosphate + NADH + H+ (R10907, EC 1.1.1.363). Catalysed by glucose-6-phosphate 1-dehydrogenase: 100777353, 100780018, 100793462, 100793694, 100796541, 100801945, 100806107, 100811075, 100815891, G6PDH.
2) D-Glucono-1,5-lactone 6-phosphate <=> 6-Phospho-D-gluconate. D-Glucono-1,5-lactone 6-phosphate + H2O <=> 6-Phospho-D-gluconate (R02035, EC 3.1.1.31). Catalysed by 6-phosphogluconolactonase: 100792737, 100794078, 100803687, 100804571, 100806593, 100809411.
3) 6-Phospho-D-gluconate <=> D-Ribulose 5-phosphate. 6-Phospho-D-gluconate + NADP+ <=> D-Ribulose 5-phosphate + CO2 + NADPH + H+ (R01528, EC 1.1.1.44). Catalysed by 6-phosphogluconate dehydrogenase: 100796103, 100799034, 100803740, 100818789, 106794441, GND (547455). Alternatively: 6-Phospho-D-gluconate + NAD+ <=> D-Ribulose 5-phosphate + CO2 + NADH + H+ (R10221, EC 1.1.1.343). Catalysed by 6-phosphogluconate dehydrogenase: 100796103, 100799034, 100803740, 100818789, 106794441, GND.
4) D-Ribulose 5-phosphate <=> D-Xylulose 5-phosphate. Reaction R01529 (100500085, 100527490, 100786514, 100817791), as in step 13 of module M00165.
5) From the product of step 3: D-Ribulose 5-phosphate <=> D-Ribose 5-phosphate. Reaction R01056 (100781866, 100783936, 100790894, 100792666, 100795150), as in step 12 of module M00165.
6) D-Ribose 5-phosphate + D-Xylulose 5-phosphate <=> Sedoheptulose 7-phosphate + D-Glyceraldehyde 3-phosphate. Reaction R01641 (100781676, 100805786, 100818028), as in step 11 of module M00165.
7) Sedoheptulose 7-phosphate + D-Glyceraldehyde 3-phosphate <=> D-Erythrose 4-phosphate + D-Fructose 6-phosphate. Reaction R08575 (100789900, 100792138, 100792885, 100797142, 100800377, 100806367, 100807267, 100811673, 100813545, 100816075, 102659644, 106795612, 106795613), as in step 9 of module M00165.
8) D-Erythrose 4-phosphate + D-Xylulose 5-phosphate <=> D-Fructose 6-phosphate + D-Glyceraldehyde 3-phosphate. Reaction R01067 (100781676, 100805786, 100818028), as in step 7 of module M00165.
9) D-Fructose 6-phosphate <=> alpha-D-Glucose 6-phosphate. alpha-D-Glucose 6-phosphate <=> D-Fructose 6-phosphate (R13199, EC 5.3.1.9). Catalysed by glucose-6-phosphate isomerase: 100791285, 100791496, 100798134, 100807719, 100809452, 100814915, 100818441.
10) alpha-D-Glucose 6-phosphate <=> beta-D-Glucose 6-phosphate (R02739, EC 5.1.3.15, 5.3.1.9). Catalysed by glucose-6-phosphate 1-epimerase: 100782415, 100782696, 100784457, 100787217, 100787970, 100797902, 100801138, 100801977, 100807970, 100809080, 100819277, 121175224; glucose-6-phosphate isomerase: 100791285, 100791496, 100798134, 100807719, 100809452, 100814915, 100818441.

[Valine/isoleucine biosynthesis, pyruvate => valine / 2-oxobutanoate => isoleucine (module M00019, complete in this genome)]
1) Pyruvate <=> (S)-2-Acetolactate. (S)-2-Acetolactate + CO2 <=> 2 Pyruvate (R00226, EC 2.2.1.6). Catalysed by acetolactate synthase I/II/III large subunit: 100782250, 100783934, 100798203, AHAS3 (100812402); acetolactate synthase I/III small subunit: 100779210, 100810297.
2) (S)-2-Acetolactate <=> 3-Hydroxy-3-methyl-2-oxobutanoic acid (R05071, EC 1.1.1.86). Catalysed by ketol-acid reductoisomerase: 100789879, 100799921, 100812763.
3) 3-Hydroxy-3-methyl-2-oxobutanoic acid => (R)-2,3-Dihydroxy-3-methylbutanoate. (R)-2,3-Dihydroxy-3-methylbutanoate + NADP+ <=> 3-Hydroxy-3-methyl-2-oxobutanoic acid + NADPH + H+ (R04440, EC 1.1.1.86). Catalysed by ketol-acid reductoisomerase: 100789879, 100799921, 100812763.
  Alternative to steps 2-3: (S)-2-Acetolactate => (R)-2,3-Dihydroxy-3-methylbutanoate. (R)-2,3-Dihydroxy-3-methylbutanoate + NADP+ <=> (S)-2-Acetolactate + NADPH + H+ (R04439, EC 1.1.1.86). Catalysed by ketol-acid reductoisomerase: 100789879, 100799921, 100812763.
4) (R)-2,3-Dihydroxy-3-methylbutanoate <=> 3-Methyl-2-oxobutanoic acid. (R)-2,3-Dihydroxy-3-methylbutanoate <=> 3-Methyl-2-oxobutanoic acid + H2O (R04441, EC 4.2.1.9). Catalysed by dihydroxy-acid dehydratase: 100806689.
5) 3-Methyl-2-oxobutanoic acid <=> L-Valine. L-Valine + 2-Oxoglutarate <=> 3-Methyl-2-oxobutanoic acid + L-Glutamate (R01214, EC 2.6.1.42). Catalysed by branched-chain amino acid aminotransferase: 100775369, 100778177, 100778723, 100782644, 100783594, 100798328, 100818776, 100820279.
6) New starting compound: 2-Oxobutanoate <=> (S)-2-Aceto-2-hydroxybutanoate. Pyruvate + 2-Oxobutanoate <=> (S)-2-Aceto-2-hydroxybutanoate + CO2 (R08648, EC 2.2.1.6). Catalysed by acetolactate synthase I/II/III large subunit: 100782250, 100783934, 100798203, AHAS3; acetolactate synthase I/III small subunit: 100779210, 100810297.
7) (S)-2-Aceto-2-hydroxybutanoate <=> (R)-3-Hydroxy-3-methyl-2-oxopentanoate (R05069, EC 1.1.1.86). Catalysed by ketol-acid reductoisomerase: 100789879, 100799921, 100812763.
8) (R)-3-Hydroxy-3-methyl-2-oxopentanoate => (R)-2,3-Dihydroxy-3-methylpentanoate. (R)-2,3-Dihydroxy-3-methylpentanoate + NADP+ <=> (R)-3-Hydroxy-3-methyl-2-oxopentanoate + NADPH + H+ (R05068, EC 1.1.1.86). Catalysed by ketol-acid reductoisomerase: 100789879, 100799921, 100812763.
9) (R)-2,3-Dihydroxy-3-methylpentanoate <=> (S)-3-Methyl-2-oxopentanoic acid. (R)-2,3-Dihydroxy-3-methylpentanoate <=> (S)-3-Methyl-2-oxopentanoic acid + H2O (R05070, EC 4.2.1.9). Catalysed by dihydroxy-acid dehydratase: 100806689.
10) (S)-3-Methyl-2-oxopentanoic acid <=> L-Isoleucine. L-Isoleucine + 2-Oxoglutarate <=> (S)-3-Methyl-2-oxopentanoic acid + L-Glutamate (R02199, EC 2.6.1.42). Catalysed by branched-chain amino acid aminotransferase: 100775369, 100778177, 100778723, 100782644, 100783594, 100798328, 100818776, 100820279.

[Glycolysis (Embden-Meyerhof pathway), glucose => pyruvate (module M00001, complete in this genome)]
1) alpha-D-Glucose <=> alpha-D-Glucose 6-phosphate. ATP + alpha-D-Glucose <=> ADP + alpha-D-Glucose 6-phosphate (R01786, EC 2.7.1.1). Catalysed by hexokinase: 100776994, 100782127, 100783175, 100783774, 100783775, 100786100, 100786385, 100790064, 100796939, 100796995, 100808324, 100813589, 100817266, 100819464.
2) alpha-D-Glucose 6-phosphate <=> D-Fructose 6-phosphate. Reaction R13199 (100791285, 100791496, 100798134, 100807719, 100809452, 100814915, 100818441), as in step 9 of module M00004.
3) D-Fructose 6-phosphate <=> D-Fructose 1,6-bisphosphate. ATP + D-Fructose 6-phosphate <=> ADP + D-Fructose 1,6-bisphosphate (R00756, EC 2.7.1.11). Catalysed by 6-phosphofructokinase 1: 100776597, 100780164, 100782166, 100793844, 100793883, 100794539, 100795344, 100796614, 100796769, 100798766, 100803139, 100807957, 100815278, 100818755, 100820495.
4) D-Fructose 1,6-bisphosphate <=> Glycerone phosphate + D-Glyceraldehyde 3-phosphate. Reaction R01068 (100527532, 100775844, 100778363, 100783089, 100786504, 100792394, 100795446, 100798677, 100802732, 100815070, 100818383, 100818915, FBA), as in step 5 of module M00165.
5) Glycerone phosphate <=> D-Glyceraldehyde 3-phosphate. Reaction R01015 (100796274, 100798459, 100799358, 100812398, 100819824, 547761), as in step 4 of module M00165.
6) D-Glyceraldehyde 3-phosphate <=> 3-Phospho-D-glyceroyl phosphate. Reaction R01061 (GAPC1, 100781161, 100782924, 100783902, 100789951, 100794095, 100804853, 100807342, 100810217, GAPDH), as in step 3 of module M00165. Alternatively: Reaction R01063 (100806482, 100815649, 732571, 732655), as in step 3 of module M00165.
7) 3-Phospho-D-glyceroyl phosphate <=> 3-Phospho-D-glycerate. Reaction R01512 (100778356, 100795933, 100796458, 100801951, 100802480), as in step 2 of module M00165.
8) 3-Phospho-D-glycerate <=> 2-Phospho-D-glycerate. 2-Phospho-D-glycerate <=> 3-Phospho-D-glycerate (R01518, EC 5.4.2.11, 5.4.2.12). Catalysed by 2,3-bisphosphoglycerate-dependent phosphoglycerate mutase: 100777582, 100784422, 100790852, 100802621, 100804183; 2,3-bisphosphoglycerate-independent phosphoglycerate mutase: 100794734, 100820155; 2,3-bisphosphoglycerate-dependent phosphoglycerate mutase: 100802260, 100804369.
9) 2-Phospho-D-glycerate <=> Phosphoenolpyruvate. 2-Phospho-D-glycerate <=> Phosphoenolpyruvate + H2O (R00658, EC 4.2.1.11). Catalysed by enolase 1/2/3: 100787451, 100787663, 100789125, 100803925, 100806538, 100809646, 100811084, 100811302, 106794167, 547752.
